KBase model GCF_001586165.1: Oxidative Phosphorylation
Organism: Obesumbacterium proteus
21 reactions and 61 genes.
The model file names no subsystems; reactions are grouped by the subsystem or pathway that their identifiers have in BiGG, VMH, KEGG or MetaCyc, so a group may be only a fragment of its pathway.

reaction | equation | compartment | EC | gene rule | PMID
rxn10118_c0: hydrogenase (ubiquinone-8: 2 protons) | 2 H+ [cytosol] + H2 [cytosol] + Ubiquinone-8 [cytosol] → 2 H+ [extracellular space] + Ubiquinol-8 [cytosol] | several | 1.18.99.1 | (DSM2777_RS17945 and DSM2777_RS17930) or (DSM2777_RS12160 and DSM2777_RS21575 and DSM2777_RS00160 and DSM2777_RS15130 and DSM2777_RS21595 and DSM2777_RS15135 and DSM2777_RS15140 and DSM2777_RS21585 and DSM2777_RS21580 and DSM2777_RS15165 and DSM2777_RS21590) | -
rxn10126_c0: succinate dehyrdogenase | FADH2 + Ubiquinone-8 → FAD + H+ + Ubiquinol-8 | cytosol | - | (DSM2777_RS12135 and DSM2777_RS23215 and DSM2777_RS23220 and DSM2777_RS12130) or DSM2777_RS12120 or DSM2777_RS12125 | -
rxn10125_c0: NAD(P) transhydrogenase | NADH [cytosol] + NADP [cytosol] + 2 H+ [extracellular space] ⇌ NAD [cytosol] + NADPH [cytosol] + 2 H+ [cytosol] | several | 1.6.1.1 | (DSM2777_RS16495 and DSM2777_RS16500) or DSM2777_RS03470 | -
rxn08792_c0: lactate oxidation | L-Lactate + Ubiquinone-8 → Pyruvate + Ubiquinol-8 | cytosol | 1.1.2.3 | DSM2777_RS11375 | -
rxn10114_c0: formate dehydrogenase (quinone-8: 2 protons) | Formate [cytosol] + 3 H+ [cytosol] + Ubiquinone-8 [cytosol] → CO2 [cytosol] + 2 H+ [extracellular space] + Ubiquinol-8 [cytosol] | several | 1.2.2.1 | DSM2777_RS21905 and DSM2777_RS04465 and DSM2777_RS21900 and DSM2777_RS21895 and DSM2777_RS21910 and DSM2777_RS21610 and DSM2777_RS21625 and DSM2777_RS04470 and DSM2777_RS21615 and DSM2777_RS04475 and DSM2777_RS04460 | -
rxn10128_c0: Trimethylamine N-oxide reductase (demethylmenaquinol 8) | H+ [cytosol] + (CH3)3NO [cytosol] + 2-Demethylmenaquinol 8 [extracellular space] ⇌ H2O [cytosol] + (CH3)3N [cytosol] + 2-Demethylmenaquinone 8 [extracellular space] | several | - | DSM2777_RS13015 or DSM2777_RS13020 | -
rxn09313_c0: Trimethylamine N-oxide reductase (menaquinol 8) | H+ + (CH3)3NO + Menaquinol 8 ⇌ H2O + (CH3)3N + Menaquinone 8 | cytosol | - | DSM2777_RS13470 and DSM2777_RS13465 and DSM2777_RS13475 | -
rxn09315_c0: Trimethylamine N-oxide reductase (demethylmenaquinol 8) | H+ + (CH3)3NO + 2-Demethylmenaquinol 8 ⇌ H2O + (CH3)3N + 2-Demethylmenaquinone 8 | cytosol | - | DSM2777_RS13470 and DSM2777_RS13465 and DSM2777_RS13475 | -
rxn10127_c0: Trimethylamine N-oxide reductase (menaquinol 8) | H+ [cytosol] + (CH3)3NO [cytosol] + Menaquinol 8 [extracellular space] ⇌ H2O [cytosol] + (CH3)3N [cytosol] + Menaquinone 8 [extracellular space] | several | - | DSM2777_RS13015 or DSM2777_RS13020 | -
rxn08976_c0: quinone reductase | NADH + H+ + 2-Demethylmenaquinone 8 → NAD + 2-Demethylmenaquinol 8 | cytosol | 1.6.5.2, 1.6.5.3 | DSM2777_RS11365 | -
rxn08356_c0: Dimethyl sulfoxide reductase (Demethylmenaquinol 8) | DMSO + 2-Demethylmenaquinol 8 ⇌ H2O + Methyl sulfide + 2-Demethylmenaquinone 8 | cytosol | - | DSM2777_RS13470 and DSM2777_RS13465 and DSM2777_RS13475 | -
rxn08354_c0: Dimethyl sulfoxide reductase (Menaquinol 8) | DMSO + Menaquinol 8 ⇌ H2O + Methyl sulfide + Menaquinone 8 | cytosol | - | DSM2777_RS13470 and DSM2777_RS13465 and DSM2777_RS13475 | -
rxn08971_c0: NADH dehydrogenase (menaquinone-8 & 0 protons) | NADH + H+ + Menaquinone 8 → NAD + Menaquinol 8 | cytosol | 1.6.5.3 | DSM2777_RS11365 | -
rxn10121_c0: Nitrate reductase (Menaquinol-8) | 2 H+ [cytosol] + Nitrate [cytosol] + Menaquinol 8 [cytosol] ⇌ H2O [cytosol] + 2 H+ [extracellular space] + Nitrite [cytosol] + Menaquinone 8 [cytosol] | several | - | DSM2777_RS04925 or (DSM2777_RS19330 and DSM2777_RS19325 and DSM2777_RS19335 and DSM2777_RS19340) or DSM2777_RS18930 | -
rxn08557_c0: glycerol-3-phosphate dehydrogenase (menaquinone-8) | Glycerol-3-phosphate + Menaquinone 8 → Glycerone-phosphate + Menaquinol 8 | cytosol | 1.1.99.5 | DSM2777_RS04665 or (DSM2777_RS05810 and DSM2777_RS05805) | -
rxn10806_c0: cytochrome oxidase bd (menaquinol-8: 2 protons) | 0.5 O2 [cytosol] + 2 H+ [cytosol] + Menaquinol 8 [cytosol] → H2O [cytosol] + 2 H+ [extracellular space] + Menaquinone 8 [cytosol] | several | - | DSM2777_RS19650 or (DSM2777_RS12160 and DSM2777_RS00160) or DSM2777_RS19660 or (DSM2777_RS00020 and DSM2777_RS12165 and DSM2777_RS00165) or DSM2777_RS12120 or DSM2777_RS19665 or DSM2777_RS19655 | -
rxn08793_c0: L-Lactate dehydrogenase (menaquinone) | L-Lactate + Menaquinone 8 → Pyruvate + Menaquinol 8 | cytosol | 1.1.2.3 | DSM2777_RS11375 | -
rxn10119_c0: Hydrogenase (menaquinone8: 2 protons) | 2 H+ [cytosol] + H2 [cytosol] + Menaquinone 8 [cytosol] → 2 H+ [extracellular space] + Menaquinol 8 [cytosol] | several | 1.18.99.1 | DSM2777_RS17945 and DSM2777_RS17930 | -
rxn10117_c0: Hydrogenase (Demethylmenaquinone-8: 2 protons) | 2 H+ [cytosol] + H2 [cytosol] + 2-Demethylmenaquinone 8 [cytosol] → 2 H+ [extracellular space] + 2-Demethylmenaquinol 8 [cytosol] | several | 1.18.99.1 | DSM2777_RS17945 and DSM2777_RS17930 | -
rxn10120_c0: Nitrate reductase (Ubiquinol-8) | 2 H+ [cytosol] + Nitrate [cytosol] + Ubiquinol-8 [cytosol] → H2O [cytosol] + 2 H+ [extracellular space] + Nitrite [cytosol] + Ubiquinone-8 [cytosol] | several | 1.7.99.4 | (DSM2777_RS19330 and DSM2777_RS19335 and DSM2777_RS19340 and DSM2777_RS19325) or DSM2777_RS18930 or (DSM2777_RS18910 and DSM2777_RS18920 and DSM2777_RS18925 and DSM2777_RS18915) | -
rxn08257_c0: crotonobetainyl-CoA: carnitine CoA transferase | crotonobetaine + Carnitinyl-CoA → Carnitine + crotonobetainyl-CoA | cytosol | - | DSM2777_RS06090 | -